Aminosugar metabolism in Staphylococcus aureus subsp aureus 06BA18369
Subsystem of AGORA2 Staphylococcus aureus subsp aureus 06BA18369, a genome-scale metabolic model of Staphylococcus aureus subsp aureus 06BA18369, version 2.01. It holds 13 reactions and 16 genes.

1. N-Acetylneuraminate lyase (ACNML), EC 4.1.3.3
   N-acetylneuraminate → N-acetyl-D-mannosamine + Pyruvate  (cytosol)
   Genes: B318_RS0101885

2. N-Acetyl-D-Mannosamine Kinase (AMANK), EC 2.7.1.60
   N-acetyl-D-mannosamine + ATP → N-acetyl-D-mannosamine 6-phosphate(2-) + ADP + proton  (cytosol)
   Genes: B318_RS0101890

3. N-acetylmannosamine 6-phosphate epimerase (AMANAPEr), EC 5.1.3.9
   N-acetyl-D-mannosamine 6-phosphate(2-) ⇌ N-acetyl-D-glucosamine 6-phosphate(2-)  (cytosol)
   Genes: B318_RS0101900

4. N-Acetylglucosamine-6-Phosphate Deacetylase (AGDC), EC 3.5.1.25
   N-acetyl-D-glucosamine 6-phosphate(2-) + Water → Acetate + D-Glucosamine 6-phosphate  (cytosol)
   Genes: B318_RS0103960

5. Glucosamine-6-Phosphate Deaminase (G6PDA), EC 3.5.99.6
   D-Glucosamine 6-phosphate + Water → D-Fructose 6-phosphate + Ammonium  (cytosol)
   Genes: B318_RS0103280

6. Glutamine-Fructose-6-Phosphate Transaminase (GF6PTA), EC 2.6.1.16
   D-Fructose 6-phosphate + L-glutamine → D-Glucosamine 6-phosphate + L-glutamate  (cytosol)
   Genes: 1216363.3.2146.peg

7. UDP-N-acetyl-D-glucosamine 2-epimerase (Hydrolysis) (UAG2EMA), EC 3.2.1.183, 5.1.3.14, 5.1.3.7
   Water + UDP-N-acetyl-alpha-D-glucosamine(2-) ⇌ N-acetyl-D-mannosamine + proton + UDP  (cytosol)
   Genes: B318_RS0101045 or B318_RS0111485 or B318_RS0101090

8. UDP-N-Acetylglucosamine Diphosphorylase (UAGDP), EC 2.7.7.23
   N-Acetyl-D-glucosamine 1-phosphate + proton + UTP → Diphosphate + UDP-N-acetyl-alpha-D-glucosamine(2-)  (cytosol)
   Genes: 1216363.3.536_5_4.peg

9. UDP-N-acetylglucosamine 2-epimerase (UAG2E), EC 5.1.3.14
   UDP-N-acetyl-alpha-D-glucosamine(2-) ⇌ UDP-N-acetyl-D-mannosamine  (cytosol)
   Genes: B318_RS0101090 or B318_RS0111485 or B318_RS0101045

10. beta-1,4-N-acetylmannosaminyltransferase (UACMAMAT), EC 2.4.1.187
   UDP-N-acetyl-D-mannosamine + Undecaprenyl diphospho N-acetyl-glucosamine ⇌ N-Acetyl-beta-D-mannosaminyl-1,4-N-acetyl-D- glucosaminyldiphosphoundecaprenol + proton + UDP  (cytosol)
   Genes: B318_RS0103620

11. UDP-N-acetyl-D-mannosamine oxidoreductase (UACMAMO), EC 1.1.1.336
   Water + 2 Nicotinamide adenine dinucleotide + UDP-N-acetyl-D-mannosamine → 3 proton + 2 Nicotinamide adenine dinucleotide - reduced + UDP-N-acetyl-D-mannosaminouronate  (cytosol)
   Genes: B318_RS0101085

12. UDP-N-Acetylglucosamine 4-Epimerase (UAG4E), EC 5.1.3.7
   UDP-N-acetyl-alpha-D-glucosamine(2-) ⇌ UDP-N-acetyl-D-galactosamine(2-)  (cytosol)
   Genes: B318_RS0100910 or B318_RS0101080

13. UDP-N-acetylglucosamine 1-carboxyvinyltransferase (EC 2.5.1.7) (UAGCVT_r)
   Phosphoenolpyruvate + UDP-N-acetyl-alpha-D-glucosamine(2-) ⇌ hydrogenphosphate + UDP-N-acetyl-3-O-(1-carboxyvinyl)-D-glucosamine  (cytosol)
   Genes: B318_RS0111550 or B318_RS0111425